SRR9220676.asm1 (Gibbons-Lab/2021_microbiome_course_data): Iron uptake and metabolism
Organism: an organism or community that the file does not name
6 reactions and 3 genes.
The model file names no subsystems; reactions are grouped by the subsystem or pathway that their identifiers have in BiGG, VMH, KEGG or MetaCyc, so a group may be only a fragment of its pathway.

- ATP [cytosol] + Fe(III)dicitrate [periplasm] + H2O [cytosol] -> ADP [cytosol] + Fe(III)dicitrate [cytosol] + H+ [cytosol] + Phosphate [cytosol]. Iron transport from ferric dicitrate via ABC system  periplasm, encoded by k141_102_29 and k141_133_44.
- 2 Citrate + Iron (Fe3+) <-> Fe(III)dicitrate in the cytosol. Ferric dicitrate chelation, spontaneous (no gene).
- Ferrypyoverdine P putida KT2440 specific [extracellular space] + H+ [periplasm] -> Ferrypyoverdine P putida KT2440 specific [periplasm] + H+ [cytosol]. Ferrypioverdine  Pputida specific  Ton dependent transport, no gene assigned.
- 2 Ferrypyoverdine P putida KT2440 specific + Reduced pyrroloquinoline-quinone <-> 2 Fe2+ + 2 H+ + Pyrroloquinoline-quinone + 2 Pyoverdine P putida specific in the periplasm. Ferrypyoverdine  dissociation reduction  Pputida specific, no gene assigned.
- ATP [cytosol] + H2O [cytosol] + Pyoverdine P putida specific [periplasm] -> ADP [cytosol] + H+ [cytosol] + Phosphate [cytosol] + Pyoverdine P putida specific [extracellular space]. Pyoverdine export system, encoded by k141_122_85.
- Iron (Fe3+) + Pyoverdine P putida specific <-> Ferrypyoverdine P putida KT2440 specific in the extracellular space. Ferripyoverdine complex formation  P putida KT2440 specific, spontaneous (no gene).

Genes: k141_102_29, k141_133_44, k141_122_85